One subsystem of CS_bin_18_pep (JianfengLiu1/Biohydrogen_GEMs_iMeta), a genome-scale metabolic model of an organism or community that the file does not name: 7 reactions and 1 gene.
The model file names no subsystems; reactions are grouped by the subsystem or pathway that their identifiers have in BiGG, VMH, KEGG or MetaCyc, so a group may be only a fragment of its pathway.

- H2O + Two disacharide linked murein units, pentapeptide crosslinked tetrapeptide (A2pm->D-ala) (middle of chain) => Two linked disacharide pentapeptide and tetrapeptide murein units (uncrosslinked, middle of chain) in the periplasm. Murein D,D-endopeptidase (murein5px4p) (periplasm), encoded by CS_bin_18_GM001562.
- H2O + Three disacharide linked murein units (tetrapeptide crosslinked tetrapeptide (A2pm->D-ala) & tetrapeptide corsslinked tetrapeptide (A2pm->D-ala)) (middle of chain) => Three disacharide linked murein units (tetrapeptide crosslinked tetrapeptide (A2pm->D-ala), one uncrosslinked tetrapaptide) (middle of chain) in the periplasm. Murein D,D-endopeptidase (murein4px4px4p) (periplasm), encoded by CS_bin_18_GM001562.
- Three disacharide linked murein units (tetrapeptide crosslinked tetrapeptide (A2pm->D-ala), one uncrosslinked tetrapaptide) (middle of chain) => N-Acetyl-D-glucosamine(anhydrous)N-Acetylmuramyl-tetrapeptide + Two disacharide linked murein units, tetrapeptide corsslinked tetrapeptide (A2pm->D-ala) (middle of chain) in the periplasm. Murein lytic transglycosylase (murein4px4p4p) (periplasm), no gene assigned.
- N-Acetyl-D-glucosamine(anhydrous)N-Acetylmuramyl-tetrapeptide + H2O => L-alanine-D-glutamate-meso-2,6-diaminoheptanedioate-D-alanine + N-Acetyl-D-glucosamine(anhydrous)N-Acetylmuramic acid in the periplasm. N-Acetyl-D-glucosamine(anhydrous)N-Acetylmuramyl-tetrapeptide amidase (periplasm), no gene assigned.
- H2O + Two disacharide linked murein units, tetrapeptide corsslinked tetrapeptide (A2pm->D-ala) (middle of chain) => Two linked disacharide tetrapeptide murein units (uncrosslinked, middle of chain) in the periplasm. Murein D,D-endopeptidase (murein4px4p) (periplasm), encoded by CS_bin_18_GM001562.
- Two linked disacharide tripeptide murein units (uncrosslinked, middle of chain) => 2 N-Acetyl-D-glucosamine(anhydrous)N-Acetylmuramyl-tripeptide in the periplasm. Murein lytic transglycosylase (murein3p3p) (periplasm), no gene assigned.
- N-Acetyl-D-glucosamine(anhydrous)N-Acetylmuramyl-tripeptide + H2O => L-alanine-D-glutamate-meso-2,6-diaminoheptanedioate + N-Acetyl-D-glucosamine(anhydrous)N-Acetylmuramic acid in the periplasm. N-Acetyl-D-glucosamine(anhydrous)N-Acetylmuramyl-tripeptide amidase (periplasm), no gene assigned.

Subsystem: Murein Recycling